Glyoxylate Metabolism in Bacillus pseudomycoides DSM 12442
Subsystem of EMBL GEMs Bacillus pseudomycoides DSM 12442, a genome-scale metabolic model of Bacillus pseudomycoides DSM 12442. It holds 3 reactions and 2 genes.
The model file names no subsystems; reactions are grouped by the subsystem or pathway that their identifiers have in BiGG, VMH, KEGG or MetaCyc, so a group may be only a fragment of its pathway.

- ATP + (R)-Glycerate → 3-Phospho-D-glycerate + ADP + H+ in the cytosol. Glycerate kinase (EC 2.7.1.31), encoded by BPMYX0001_RS25935 [WP_018781984_1].
- Glyoxylate + H+ + NADH → Glycolate + NAD+ in the cytosol. Glycolate dehydrogenase (NAD) (EC 1.1.1.79), encoded by BPMYX0001_RS21230 [WP_033799194_1].
- Glyoxylate + H+ + NADPH → Glycolate + NADP+ in the cytosol. Glycolate dehydrogenase (NADP) (EC 1.1.1.79), encoded by BPMYX0001_RS21230 [WP_033799194_1].